Organism: Homo sapiens
Category: Metabolite Pathway / Metabolic

Description
A triglyceride (TG, triacylglycerol, TAG, or triacylglyceride) is an ester derived from glycerol and three fatty acids. Triglycerides are the main constituents of body fat in humans and other animals, as well as vegetable fat. They are also present in the blood to enable the bidirectional transference of adipose fat and blood glucose from the liver, and are a major component of human skin oils. (Wikipedia) De novo biosynthesis of triglycerides is also known as the phosphatidic acid pathway, and it is mainly associated with the liver and adipose tissue. All membrane-localized enzymes are coloured dark green in the image. First, dihydroxyacetone phosphate (or glycerone phosphate) from glycolysis is used by the cytosolic enzyme glycerol-3-phosphate dehydrogenase [NAD(+)] to synthesize sn-glycerol 3-phosphate. Second, the mitochondrial outer membrane enzyme glycerol-3-phosphate acyltransferase esterifies an acyl-group to the sn-1 position of sn-glycerol 3-phosphate to form 1-acyl-sn-glycerol 3-phosphate (lysophosphatidic acid or LPA). The next three steps are localized to the endoplasmic reticulum membrane. The enzyme 1-acyl-sn-glycerol-3-phosphate acyltransferase converts LPA into phosphatidic acid (1,2-diacyl-sn-glycerol 3-phosphate) by esterifying an acyl-group to the sn-2 position of the glycerol backbone. Next, magnesium-dependent phosphatidate phosphatase catalyzes the conversion of phosphatidic acid into diacylglycerol. Last, the enzyme diacylglycerol O-acyltransferase synthesizes triacylglycerol from diacylglycerol and a fatty acyl-CoA.

Reactions and transport
1. NADH + Dihydroxyacetone phosphate + Hydrogen Ion => NAD + Glycerol 3-phosphate; catalyst: Glycerol-3-phosphate dehydrogenase [NAD(+)], cytoplasmic (GPD1)
2. Eicosanoyl-CoA + Glycerol 3-phosphate => Coenzyme A + LPA(20:0/0:0); catalyst: Glycerol-3-phosphate acyltransferase 1, mitochondrial (GPAM)
3. LPA(20:0/0:0) + Tetradecanoyl-CoA => Coenzyme A + PA(20:0/14:0); catalyst: 1-acyl-sn-glycerol-3-phosphate acyltransferase alpha (AGPAT1)
4. Water + PA(20:0/14:0) => DG(20:0/14:0/0:0) + Phosphate; catalyst: Phosphatidate phosphatase LPIN1 (LPIN1)
5. Clupanodonoyl-CoA + DG(20:0/14:0/0:0) => Coenzyme A + TG(20:0/14:0/22:5(7Z,10Z,13Z,16Z,19Z)); catalyst: Diacylglycerol O-acyltransferase 1 (DGAT1)

Linked pathways
Glycolysis via Dihydroxyacetone phosphate

Proteins
Glycerol-3-phosphate acyltransferase 1, mitochondrial (GPAM, Q9HCL2); Glycerol-3-phosphate dehydrogenase [NAD(+)], cytoplasmic (GPD1, P21695); 1-acyl-sn-glycerol-3-phosphate acyltransferase alpha (AGPAT1, Q99943); Diacylglycerol O-acyltransferase 1 (DGAT1, O75907); Phosphatidate phosphatase LPIN1 (LPIN1, Q14693)

Metabolites
Clupanodonoyl-CoA; Coenzyme A; DG(20:0/14:0/0:0); Dihydroxyacetone phosphate; Eicosanoyl-CoA; Glycerol 3-phosphate; Hydrogen Ion; LPA(20:0/0:0); NAD; NADH; PA(20:0/14:0); Phosphate; TG(20:0/14:0/22:5(7Z,10Z,13Z,16Z,19Z)); Tetradecanoyl-CoA; Water

References
PMID 18238778, PMID 21873652, PMID 16214399, PMID 8944226, PMID 24549054, PMID 7772607, PMID 14702039, PMID 17974005

Pathway: De Novo Triacylglycerol Biosynthesis TG(20:0/14:0/22:5(7Z,10Z,13Z,16Z,19Z)) (SMP0018884, PW019759)